Benzoate degradation in Levilactobacillus brevis
Subsystem of Lactobacillus brevis strain G101 (Tjmoutinho/Lactobacillus), a genome-scale metabolic model of Levilactobacillus brevis. It holds 4 reactions and 4 genes.
The model file names no subsystems; reactions are grouped by the subsystem or pathway that their identifiers have in BiGG, VMH, KEGG or MetaCyc, so a group may be only a fragment of its pathway.

- NADP + (S)-3-Hydroxybutyryl-CoA <=> NADPH + H+ + Acetoacetyl-CoA in the cytosol. (S)-3-Hydroxybutanoyl-CoA:NADP+ oxidoreductase (EC 1.1.1.157), encoded by 1580__SBML_DOTqSBML_DOT__peg_._603 or 1580__SBML_DOTqSBML_DOT__peg_._603.
- H+ + 4-Carboxymuconolactone => CO2 + 3-oxoadipate-enol-lactone in the cytosol. 4-Carboxymuconolactone carboxy-lyase (EC 4.1.1.44), encoded by 1580__SBML_DOTqSBML_DOT__peg_._1926 or 1580__SBML_DOTqSBML_DOT__peg_._1927.
- 2-Hydroxymuconate => 4-Oxalocrotonate in the cytosol. 4-oxalocrotonate tautomerase (EC 5.3.2.-, 5.3.2.6), encoded by 1580__SBML_DOTqSBML_DOT__peg_._1085.
- H2O + NADP + CO2 + Quinol => NADPH + O2 + 2 H+ + 4-Hydroxybenzoate in the cytosol. 4-hydroxybenzoate,NADPH:oxygen oxidoreductase (1-hydroxylating, decarboxylating) (EC 1.14.13.64), no gene assigned.